One subsystem of P2_D9 (Mvgnu/glyclact), a genome-scale metabolic model of an organism or community that the file does not name: 17 reactions and 23 genes.
The model file names no subsystems; reactions are grouped by the subsystem or pathway that their identifiers have in BiGG, VMH, KEGG or MetaCyc, so a group may be only a fragment of its pathway.

1. Aminopropanol dehydrogenase reversible, EC 1.1.1.75, 2.3.1.37
   Aminoacetone + H+ + NADH <-> 1-Aminopropan-2-ol + NAD+  (cytosol)
   Genes: EIOIGFPH_04120

2. Aspartate kinase, EC 2.7.2.4
   L-Aspartate + ATP <-> 4-Phospho-L-aspartate + ADP  (cytosol)
   Genes: EIOIGFPH_00040 or EIOIGFPH_00707 or EIOIGFPH_03041 or EIOIGFPH_04199

3. Aspartate-semialdehyde dehydrogenase, EC 1.2.1.11
   L-Aspartate 4-semialdehyde + NADP+ + Phosphate <-> 4-Phospho-L-aspartate + H+ + NADPH  (cytosol)
   Genes: EIOIGFPH_00708

4. L-allo-threonine dehydrogenase, EC 1.1.1.381
   L-Allo-threonine + NADP+ <-> L-2-Amino-3-oxobutanoate + H+ + NADPH  (cytosol)
   Genes: EIOIGFPH_00377 or EIOIGFPH_03275

5. Homoserine dehydrogenase (NADPH), EC 1.1.1.3
   L-Homoserine + NADP+ <-> L-Aspartate 4-semialdehyde + H+ + NADPH  (cytosol)
   Genes: EIOIGFPH_02891 or EIOIGFPH_04354

6. Dihydrodipicolinate synthase
   L-Aspartate 4-semialdehyde + Pyruvate -> 2,3-Dihydrodipicolinate + 2 H2O + H+  (cytosol)
   Genes: EIOIGFPH_00706

7. Dihydrodipicolinate reductase (NADPH), EC 1.3.1.26
   2,3-Dihydrodipicolinate + H+ + NADPH -> NADP+ + 2,3,4,5-Tetrahydrodipicolinate  (cytosol)
   Genes: EIOIGFPH_04671

8. Tetrahydrodipicolinate succinylase, EC 2.3.1.117
   H2O + Succinyl-CoA + 2,3,4,5-Tetrahydrodipicolinate -> CoA + N-Succinyl-2-L-amino-6-oxoheptanedioate  (cytosol)
   Genes: EIOIGFPH_02043

9. Succinyldiaminopimelate transaminase, EC 2.6.1.17
   2-Oxoglutarate + N-Succinyl-LL-2,6-diaminoheptanedioate <-> L-Glutamate + N-Succinyl-2-L-amino-6-oxoheptanedioate  (cytosol)

10. Homoserine kinase, EC 2.7.1.39
   ATP + L-Homoserine -> ADP + H+ + O-Phospho-L-homoserine  (cytosol)
   Genes: EIOIGFPH_02889

11. Threonine synthase, EC 4.2.3.1
   H2O + O-Phospho-L-homoserine -> Phosphate + L-Threonine  (cytosol)
   Genes: EIOIGFPH_02630 or EIOIGFPH_02890

12. Threonine aldolase, EC 4.1.2.48, 4.1.2.5
   L-Threonine -> Acetaldehyde + Glycine  (cytosol)
   Genes: EIOIGFPH_00525 or EIOIGFPH_03817

13. Succinyl-diaminopimelate desuccinylase, EC 3.5.1.18
   H2O + N-Succinyl-LL-2,6-diaminoheptanedioate -> LL-2,6-Diaminoheptanedioate + Succinate  (cytosol)
   Genes: EIOIGFPH_01657 or EIOIGFPH_02753

14. Diaminopimelate epimerase, EC 5.1.1.7
   LL-2,6-Diaminoheptanedioate <-> Meso-2,6-Diaminoheptanedioate  (cytosol)
   Genes: EIOIGFPH_01915

15. Diaminopimelate decarboxylase, EC 4.1.1.20
   Meso-2,6-Diaminoheptanedioate + H+ -> CO2 + L-Lysine  (cytosol)
   Genes: EIOIGFPH_00433

16. Lysine decarboxylase, EC 4.1.1.18
   H+ + L-Lysine -> 1,5-Diaminopentane + CO2  (cytosol)
   Genes: EIOIGFPH_03945

17. L-allo-Threonine Aldolase
   L-Allo-threonine -> Acetaldehyde + Glycine  (cytosol)

Subsystem: Threonine and Lysine Metabolism